One subsystem of iRJ1321_auto (svooss/iSO1949_N_oceanica-GEM), a genome-scale metabolic model of an organism or community that the file does not name: 7 reactions and 11 genes.

1. phosphoserine transaminase, EC 2.6.1.52
   L-Glutamate + 2-Oxo-3-hydroxy-4-phosphobutanoate <=> 2-Oxoglutarate + O-Phospho-4-hydroxy-L-threonine  (mitochondrion)
   Genes: Naga_100028g10 or Naga_100013g61

2. pyridoxal 5'-phosphate synthase, EC 1.4.3.5
   Oxygen + Pyridoxine 5-phosphate <=> Hydrogen peroxide + Pyridoxal 5-phosphate  (cytoplasm)
   Genes: Naga_100049g28 or Naga_100646g3 or Naga_100044g35 or Naga_100501g2 or Naga_100634g3

3. Pyridoxamine-5'-phosphate phosphohydrolase
   H2O + Pyridoxamine 5-phosphate => Orthophosphate + Pyridoxamine  (cytoplasm)
   Genes: Naga_100005g112 or Naga_100006g87

4. Pyridoxamine:oxygen oxidoreductase (deaminating)
   H2O + Oxygen + Pyridoxamine => Ammonia + H+ + Hydrogen peroxide + Pyridoxal  (cytoplasm)
   Genes: Naga_100118g20 or Naga_100634g3 or Naga_100044g35 or Naga_100049g28

5. pyridoxal kinase, EC 2.7.1.35
   Adenosine 5-triphosphate + Pyridoxal => H+ + Adenosine 5-diphosphate + Pyridoxal 5-phosphate  (cytoplasm)
   Genes: Naga_100023g60

6. pyridoxal kinase, EC 2.7.1.35
   Adenosine 5-triphosphate + Pyridoxamine => H+ + Adenosine 5-diphosphate + Pyridoxamine 5-phosphate  (cytoplasm)
   Genes: Naga_100023g60

7. pyridoxal 5'-phosphate synthase, EC 1.4.3.5
   H2O + Oxygen + Pyridoxamine 5-phosphate => Ammonia + H+ + Hydrogen peroxide + Pyridoxal 5-phosphate  (cytoplasm)
   Genes: Naga_100049g28 or Naga_100646g3 or Naga_100044g35 or Naga_100501g2 or Naga_100634g3

Genes: Naga_100028g10, Naga_100013g61, Naga_100049g28, Naga_100646g3, Naga_100044g35, Naga_100501g2, Naga_100634g3, Naga_100005g112, Naga_100006g87, Naga_100118g20, Naga_100023g60

Subsystem: Metabolism of cofactors and vitamins: Vitamin B6 metabolism